SRR9219923.asm1 (Gibbons-Lab/2021_microbiome_course_data): Polyprenyl Metabolism
Organism: an organism or community that the file does not name
6 reactions and 2 genes.
The model file names no subsystems; reactions are grouped by the subsystem or pathway that their identifiers have in BiGG, VMH, KEGG or MetaCyc, so a group may be only a fragment of its pathway.

- 2-C-methyl-D-erythritol 2,4-cyclodiphosphate + 2 Reduced ferredoxin -> 2 Oxidized ferredoxin + H2O + Hmbpp c in the cytosol. HMEDS, encoded by k141_285_42.
- 2 H+ + Hmbpp c + NADH -> H2O + Isopentenyl diphosphate + NAD+ in the cytosol. HMEDR, no gene assigned.
- Farnesyl diphosphate + 7 Isopentenyl diphosphate -> All trans Decaprenyl diphosphate + 7 Diphosphate in the cytosol. Decaprenyl synthase (EC 2.5.1.91), encoded by k141_370_25.
- All trans Decaprenyl diphosphate + Isopentenyl diphosphate + H+ -> Diphosphate + Undecaprenyl diphosphate in the cytosol. Undecaprenyl-diphosphate synthase, encoded by k141_370_25.
- Geranylgeranyl diphosphate + 7 Isopentenyl diphosphate + H+ -> 7 Diphosphate + Undecaprenyl diphosphate in the cytosol. IPDPUDCT, encoded by k141_370_25.
- 2-C-methyl-D-erythritol 2,4-cyclodiphosphate + H+ -> 1-hydroxy-2-methyl-2-(E)-butenyl 4-diphosphate + H2O in the cytosol. 2C-methyl-D-erythritol 2,4 cyclodiphosphate dehydratase, encoded by k141_285_42.